De Novo Triacylglycerol Biosynthesis TG(18:2(9Z,12Z)/16:1(9Z)/20:4(8Z,11Z,14Z,17Z)) (SMP0156711)

Organism: Bos taurus
Category: Metabolite Pathway / Metabolic
Propagated by homology from SMP0024222

Summary:
A triglyceride (TG, triacylglycerol, TAG, or triacylglyceride) is an ester derived from glycerol and three fatty acids. Triglycerides are the main constituents of body fat in humans and other animals, as well as vegetable fat. They are also present in the blood to enable the bidirectional transference of adipose fat and blood glucose from the liver, and are a major component of human skin oils. (Wikipedia) De novo biosynthesis of triglycerides is also known as the phosphatidic acid pathway, and it is mainly associated with the liver and adipose tissue. All membrane-localized enzymes are coloured dark green in the image. First, dihydroxyacetone phosphate (or glycerone phosphate) from glycolysis is used by the cytosolic enzyme glycerol-3-phosphate dehydrogenase [NAD(+)] to synthesize sn-glycerol 3-phosphate. Second, the mitochondrial outer membrane enzyme glycerol-3-phosphate acyltransferase esterifies an acyl-group to the sn-1 position of sn-glycerol 3-phosphate to form 1-acyl-sn-glycerol 3-phosphate (lysophosphatidic acid or LPA). The next three steps are localized to the endoplasmic reticulum membrane. The enzyme 1-acyl-sn-glycerol-3-phosphate acyltransferase converts LPA into phosphatidic acid (1,2-diacyl-sn-glycerol 3-phosphate) by esterifying an acyl-group to the sn-2 position of the glycerol backbone. Next, magnesium-dependent phosphatidate phosphatase catalyzes the conversion of phosphatidic acid into diacylglycerol. Last, the enzyme diacylglycerol O-acyltransferase synthesizes triacylglycerol from diacylglycerol and a fatty acyl-CoA.

References:
PMID 16305752, PMID 16276094, PMID 11860120, PMID 19393038, PMID 11827942, PMID 12077321